One subsystem of Shewanella_SEED_model (Waschina/gapseqEval), a genome-scale metabolic model of an organism or community that the file does not name: 17 reactions and 17 genes.
The model file names no subsystems; reactions are grouped by the subsystem or pathway that their identifiers have in BiGG, VMH, KEGG or MetaCyc, so a group may be only a fragment of its pathway.

- 2-Oxoglutarate + L-histidinol-phosphate <-> L-Glutamate + imidazole acetol-phosphate in the cytosol_0. 5-Amino-2-oxopentanoate:2-oxoglutarate aminotransferase (EC 2.6.1.9), encoded by 6666666.524381.peg.2020 and unknown gene.
- L-Glutamate + Formamide -> H2O + N-Formimino-L-glutamate in the cytosol_0. N-Formimino-L-glutamate formiminohydrolase (EC 3.5.3.8), encoded by 6666666.524381.peg.4089 or 6666666.524381.peg.429.
- L-Glutamate + 5-Formiminotetrahydrofolate <-> Tetrahydrofolate + N-Formimino-L-glutamate in the cytosol_0. 5-Formiminotetrahydrofolate:L-glutamate N-formiminotransferase (EC 2.1.2.5), encoded by 6666666.524381.peg.30.
- H2O + L-histidinol-phosphate -> Phosphate + L-Histidinol in the cytosol_0. L-Histidinol-phosphate phosphohydrolase (EC 3.1.3.15), encoded by 6666666.524381.peg.2019.
- NAD + L-Histidinol <-> NADH + H+ + L-Histidinal in the cytosol_0. L-Histidinol:NAD+ oxidoreductase (EC 1.1.1.23), encoded by 6666666.524381.peg.2021 or 6666666.524381.peg.2021.
- H2O + NAD + L-Histidinal -> NADH + 2 H+ + L-Histidine in the cytosol_0. L-Histidinal:NAD+ oxidoreductase (EC 1.1.1.23), encoded by 6666666.524381.peg.2021 or 6666666.524381.peg.2021.
- L-Histidine -> NH3 + Urocanate in the cytosol_0. L histidine ammonia lyase urocanate forming (EC 4.3.1.3), encoded by 6666666.524381.peg.2994 or 6666666.524381.peg.96.
- H+ + 4-Imidazolone-5-propanoate <-> H2O + Urocanate in the cytosol_0. 4,5-Dihydro-4-oxo-5-imidazolepropanoate hydro-lyase (EC 4.2.1.49), encoded by 6666666.524381.peg.95.
- H+ + L-Histidine <-> CO2 + Histamine in the cytosol_0. L histidine carboxy lyase histamine forming (EC 4.1.1.22, 4.1.1.28), encoded by 6666666.524381.peg.263.
- H2O + H+ + 4-Imidazolone-5-propanoate -> N-Formimino-L-glutamate in the cytosol_0. 4-imidazolone-5-propanoate amidohydrolase (EC 3.5.2.7), encoded by 6666666.524381.peg.93.
- H2O + NAD + Imidazole acetaldehyde -> NADH + 2 H+ + 4-Imidazoleacetate in the cytosol_0. Imidazole acetaldehyde:NAD+ oxidoreductase (EC 1.2.1.3), encoded by 6666666.524381.peg.3600 or 6666666.524381.peg.4371.
- ATP + PRPP -> Phosphoribosyl-ATP + PPi + H+ in the cytosol_0. 1 5 phospho D ribosyl ATP diphosphate phospho alpha D ribosyl transferase (EC 2.4.2.17), encoded by unknown gene.
- H2O + Phosphoribosyl-ATP -> PPi + 2 H+ + Phosphoribosyl-AMP in the cytosol_0. Phosphoribosyl-ATP pyrophosphohydrolase (EC 3.6.1.31), encoded by 6666666.524381.peg.2015 and 6666666.524381.peg.2015.
- H2O + Phosphoribosyl-AMP <-> phosphoribosylformiminoaicar-phosphate in the cytosol_0. 1-(5-phospho-D-ribosyl)-AMP 1,6-hydrolase (EC 3.5.4.19), encoded by 6666666.524381.peg.2015 and 6666666.524381.peg.2015.
- H+ + phosphoribosylformiminoaicar-phosphate <-> phosphoribulosylformimino-AICAR-phosphate in the cytosol_0. N 5 Phospho D ribosylformimino 5 amino 1 5 phospho D ribosyl 4 imidazolecarboxamide ketol isomerase (EC 5.3.1.16), encoded by 6666666.524381.peg.2017.
- L-Glutamine + phosphoribulosylformimino-AICAR-phosphate -> L-Glutamate + 2 H+ + D-erythro-imidazol-glycerol-phosphate + AICAR in the cytosol_0. Imidazole-glycerol-3-phosphate synthase (EC 2.4.2.-, 4.1.3.-, 4.3.2.10), encoded by (unknown gene and 6666666.524381.peg.2016) or 6666666.524381.peg.1932.
- D-erythro-imidazol-glycerol-phosphate -> H2O + imidazole acetol-phosphate in the cytosol_0. D-erythro-1-(Imidazol-4-yl)glycerol 3-phosphate hydro-lyase (EC 4.2.1.19), encoded by 6666666.524381.peg.2019.

Subsystem: Histidine metabolism